A KEGG organism pathway
Organism: Rhizobium grahamii (Prokaryotes > Bacteria > Alphaproteobacteria > Rhizobium)
Genes are placed on KEGG's reference pathway by orthology. The organism may not use every step.

[Reaction sequence 1]
1. beta-D-Glucose 6-phosphate => D-Glucono-1,5-lactone 6-phosphate. beta-D-Glucose 6-phosphate + NADP+ <=> D-Glucono-1,5-lactone 6-phosphate + NADPH + H+ (R02736, EC 1.1.1.363, 1.1.1.49). Catalysed by glucose-6-phosphate 1-dehydrogenase: zwf (FZ934_00775), FZ934_02605. Alternatively: beta-D-Glucose 6-phosphate + NAD+ <=> D-Glucono-1,5-lactone 6-phosphate + NADH + H+ (R10907, EC 1.1.1.363). Catalysed by glucose-6-phosphate 1-dehydrogenase: zwf, FZ934_02605.
2. D-Glucono-1,5-lactone 6-phosphate => 6-Phospho-D-gluconate. D-Glucono-1,5-lactone 6-phosphate + H2O <=> 6-Phospho-D-gluconate (R02035, EC 3.1.1.31). Catalysed by 6-phosphogluconolactonase: pgl (FZ934_00770); 6-phosphogluconolactonase: FZ934_08525.
3. 6-Phospho-D-gluconate => D-Ribulose 5-phosphate. 6-Phospho-D-gluconate + NADP+ <=> D-Ribulose 5-phosphate + CO2 + NADPH + H+ (R01528, EC 1.1.1.44). Catalysed by 6-phosphogluconate dehydrogenase: gndA (FZ934_08080), gnd (FZ934_12980). Alternatively: 6-Phospho-D-gluconate + NAD+ <=> D-Ribulose 5-phosphate + CO2 + NADH + H+ (R10221, EC 1.1.1.343). Catalysed by 6-phosphogluconate dehydrogenase: gndA, gnd.
4. D-Ribulose 5-phosphate <=> D-Xylulose 5-phosphate (R01529, EC 5.1.3.1). Catalysed by ribulose-phosphate 3-epimerase: FZ934_07145.
5. From the product of step 3: D-Ribulose 5-phosphate <=> D-Ribose 5-phosphate. D-Ribose 5-phosphate <=> D-Ribulose 5-phosphate (R01056, EC 5.3.1.6). Catalysed by ribose 5-phosphate isomerase A: rpiA (FZ934_06880).
6. D-Ribose 5-phosphate + D-Xylulose 5-phosphate <=> Sedoheptulose 7-phosphate + D-Glyceraldehyde 3-phosphate. Sedoheptulose 7-phosphate + D-Glyceraldehyde 3-phosphate <=> D-Ribose 5-phosphate + D-Xylulose 5-phosphate (R01641, EC 2.2.1.1). Catalysed by transketolase: tkt (FZ934_13010), FZ934_26425, FZ934_26430.
7. Sedoheptulose 7-phosphate + D-Glyceraldehyde 3-phosphate <=> D-Erythrose 4-phosphate + D-Fructose 6-phosphate (R08575, EC 2.2.1.2). Catalysed by transaldolase: tal (FZ934_14155).
8. D-Erythrose 4-phosphate + D-Xylulose 5-phosphate <=> D-Fructose 6-phosphate + D-Glyceraldehyde 3-phosphate. D-Fructose 6-phosphate + D-Glyceraldehyde 3-phosphate <=> D-Erythrose 4-phosphate + D-Xylulose 5-phosphate (R01067, EC 2.2.1.1). Catalysed by transketolase: tkt, FZ934_26425, FZ934_26430.
9. D-Fructose 6-phosphate <=> alpha-D-Glucose 6-phosphate. alpha-D-Glucose 6-phosphate <=> D-Fructose 6-phosphate (R13199, EC 5.3.1.9). Catalysed by glucose-6-phosphate isomerase: FZ934_18795.
10. alpha-D-Glucose 6-phosphate <=> beta-D-Glucose 6-phosphate (R02739, EC 5.3.1.9). Catalysed by glucose-6-phosphate isomerase: FZ934_18795.

[Reaction sequence 2]
1. Acetyl-CoA + Oxaloacetate <=> Citrate. Citrate + CoA <=> Acetyl-CoA + H2O + Oxaloacetate (R00351, EC 2.3.3.1). Catalysed by citrate synthase: gltA (FZ934_06040), FZ934_06550.
2. Citrate => Isocitrate. Citrate <=> cis-Aconitate + H2O (R01325, EC 4.2.1.3). Catalysed by aconitate hydratase 2 / 2-methylisocitrate dehydratase: FZ934_22290; aconitate hydratase A / 2-methylisocitrate dehydratase: acnA (FZ934_15390). Then: Isocitrate <=> cis-Aconitate + H2O (R01900, EC 4.2.1.3). Catalysed by aconitate hydratase 2 / 2-methylisocitrate dehydratase: FZ934_22290; aconitate hydratase A / 2-methylisocitrate dehydratase: acnA. Alternatively: Citrate <=> Isocitrate (R01324, EC 4.2.1.3). Catalysed by aconitate hydratase 2 / 2-methylisocitrate dehydratase: FZ934_22290; aconitate hydratase A / 2-methylisocitrate dehydratase: acnA.
3. Isocitrate => 2-Oxoglutarate. Isocitrate + NADP+ <=> Oxalosuccinate + NADPH + H+ (R01899, EC 1.1.1.42). Catalysed by isocitrate dehydrogenase: FZ934_07305. Then: Oxalosuccinate <=> 2-Oxoglutarate + CO2 (R00268, EC 1.1.1.42). Catalysed by isocitrate dehydrogenase: FZ934_07305. Alternatively: Isocitrate + NADP+ <=> 2-Oxoglutarate + CO2 + NADPH + H+ (R00267, EC 1.1.1.42). Catalysed by isocitrate dehydrogenase: FZ934_07305.
4. 2-Oxoglutarate + Enzyme N6-(lipoyl)lysine => [Dihydrolipoyllysine-residue succinyltransferase] S-succinyldihydrolipoyllysine. 2-Oxoglutarate + Thiamin diphosphate <=> 3-Carboxy-1-hydroxypropyl-ThPP + CO2 (R00621, EC 1.2.4.2). Catalysed by 2-oxoglutarate dehydrogenase E1 component: FZ934_09625, FZ934_15110. Then: 3-Carboxy-1-hydroxypropyl-ThPP + Enzyme N6-(lipoyl)lysine <=> [Dihydrolipoyllysine-residue succinyltransferase] S-succinyldihydrolipoyllysine + Thiamin diphosphate (R03316, EC 1.2.4.2). Catalysed by 2-oxoglutarate dehydrogenase E1 component: FZ934_09625, FZ934_15110. Alternatively: 2-Oxoglutarate + Enzyme N6-(lipoyl)lysine <=> [Dihydrolipoyllysine-residue succinyltransferase] S-succinyldihydrolipoyllysine + CO2 (R01700, EC 1.2.4.2). Catalysed by 2-oxoglutarate dehydrogenase E1 component: FZ934_09625, FZ934_15110.
5. [Dihydrolipoyllysine-residue succinyltransferase] S-succinyldihydrolipoyllysine => Succinyl-CoA + Enzyme N6-(dihydrolipoyl)lysine. Succinyl-CoA + Enzyme N6-(dihydrolipoyl)lysine <=> CoA + [Dihydrolipoyllysine-residue succinyltransferase] S-succinyldihydrolipoyllysine (R02570, EC 2.3.1.61). Catalysed by 2-oxoglutarate dehydrogenase E2 component (dihydrolipoamide succinyltransferase): odhB (FZ934_15105).
6. Enzyme N6-(dihydrolipoyl)lysine => Enzyme N6-(lipoyl)lysine. Enzyme N6-(dihydrolipoyl)lysine + NAD+ <=> Enzyme N6-(lipoyl)lysine + NADH + H+ (R07618, EC 1.8.1.4). Catalysed by dihydrolipoyl dehydrogenase: lpdA (FZ934_06100), FZ934_15085, lpdA (FZ934_27360).
7. Succinyl-CoA <=> Succinate. ATP + Succinate + CoA <=> ADP + Orthophosphate + Succinyl-CoA (R00405, EC 6.2.1.5). Catalysed by succinyl-CoA synthetase alpha subunit: sucD (FZ934_15115); succinyl-CoA synthetase beta subunit: sucC (FZ934_15120).
8. Succinate <=> Fumarate. Quinone + Succinate <=> Hydroquinone + Fumarate (R02164, EC 1.3.5.1). Catalysed by succinate dehydrogenase flavoprotein subunit: FZ934_15150; succinate dehydrogenase iron-sulfur subunit: FZ934_15140; succinate dehydrogenase cytochrome b subunit: sdhC (FZ934_15160); succinate dehydrogenase membrane anchor subunit: sdhD (FZ934_15155).
9. Fumarate <=> (S)-Malate. (S)-Malate <=> Fumarate + H2O (R01082, EC 4.2.1.2). Catalysed by fumarate hydratase, class I: FZ934_07515; fumarate hydratase, class II: fumC (FZ934_07510).
10. (S)-Malate <=> Oxaloacetate. (S)-Malate + NAD+ <=> Oxaloacetate + NADH + H+ (R00342, EC 1.1.1.37). Catalysed by malate dehydrogenase: mdh (FZ934_15125).

[Reaction sequence 3]
1. Glycerone phosphate <=> D-Glyceraldehyde 3-phosphate. D-Glyceraldehyde 3-phosphate <=> Glycerone phosphate (R01015, EC 5.3.1.1). Catalysed by triosephosphate isomerase (TIM): FZ934_06525.
2. D-Glyceraldehyde 3-phosphate <=> 3-Phospho-D-glyceroyl phosphate. D-Glyceraldehyde 3-phosphate + Orthophosphate + NAD+ <=> 3-Phospho-D-glyceroyl phosphate + NADH + H+ (R01061, EC 1.2.1.12). Catalysed by glyceraldehyde 3-phosphate dehydrogenase (phosphorylating): gap (FZ934_13015), FZ934_27115.
3. 3-Phospho-D-glyceroyl phosphate <=> 3-Phospho-D-glycerate. ATP + 3-Phospho-D-glycerate <=> ADP + 3-Phospho-D-glyceroyl phosphate (R01512, EC 2.7.2.3). Catalysed by phosphoglycerate kinase: FZ934_13030.
4. 3-Phospho-D-glycerate <=> 2-Phospho-D-glycerate. 2-Phospho-D-glycerate <=> 3-Phospho-D-glycerate (R01518, EC 5.4.2.11). Catalysed by 2,3-bisphosphoglycerate-dependent phosphoglycerate mutase: FZ934_17565, FZ934_21050.
5. 2-Phospho-D-glycerate <=> Phosphoenolpyruvate. 2-Phospho-D-glycerate <=> Phosphoenolpyruvate + H2O (R00658, EC 4.2.1.11). Catalysed by enolase 1/2/3: FZ934_06065.
6. Phosphoenolpyruvate => Pyruvate. ATP + Pyruvate <=> ADP + Phosphoenolpyruvate (R00200, EC 2.7.1.40). Catalysed by pyruvate kinase: pyk (FZ934_13270).

[Reaction sequence 4]
1. Acetyl-CoA + Oxaloacetate <=> Citrate. Reaction R00351 (gltA, FZ934_06550), as in step 1 of reaction sequence 2.
2. Citrate => cis-Aconitate. Reaction R01325 (FZ934_22290, acnA), as in step 2 of reaction sequence 2.
3. cis-Aconitate => Isocitrate. Reaction R01900 (FZ934_22290, acnA), as in step 2 of reaction sequence 2.
4. Isocitrate => Glyoxylate. Isocitrate <=> Succinate + Glyoxylate (R00479, EC 4.1.3.1). Catalysed by isocitrate/methylisocitrate lyase: aceA (FZ934_00815).
5. Acetyl-CoA + Glyoxylate <=> (S)-Malate. (S)-Malate + CoA <=> Acetyl-CoA + H2O + Glyoxylate (R00472, EC 2.3.3.9). Catalysed by malate synthase: FZ934_16635.
6. (S)-Malate <=> Oxaloacetate. Reaction R00342 (mdh), as in step 10 of reaction sequence 2.

[Reaction sequence 5]
1. beta-D-Glucose 6-phosphate => D-Glucono-1,5-lactone 6-phosphate. Reaction R02736 (zwf, FZ934_02605), as in step 1 of reaction sequence 1.
2. D-Glucono-1,5-lactone 6-phosphate => 6-Phospho-D-gluconate. Reaction R02035 (pgl, FZ934_08525), as in step 2 of reaction sequence 1.
3. 6-Phospho-D-gluconate => 2-Dehydro-3-deoxy-6-phospho-D-gluconate. 6-Phospho-D-gluconate <=> 2-Dehydro-3-deoxy-6-phospho-D-gluconate + H2O (R02036, EC 4.2.1.12). Catalysed by phosphogluconate dehydratase: edd (FZ934_00765).
4. 2-Dehydro-3-deoxy-6-phospho-D-gluconate <=> D-Glyceraldehyde 3-phosphate + Pyruvate (R05605, EC 4.1.2.14). Catalysed by 2-dehydro-3-deoxyphosphogluconate aldolase / (4S)-4-hydroxy-2-oxoglutarate aldolase: FZ934_13915.

[Reaction sequence 6]
1. 3-Phospho-D-glycerate => 3-Phosphonooxypyruvate. 3-Phospho-D-glycerate + NAD+ <=> 3-Phosphonooxypyruvate + NADH + H+ (R01513, EC 1.1.1.95). Catalysed by D-3-phosphoglycerate dehydrogenase / 2-oxoglutarate reductase: FZ934_12810, FZ934_24765, FZ934_24950.
2. 3-Phosphonooxypyruvate => O-Phospho-L-serine. O-Phospho-L-serine + 2-Oxoglutarate <=> 3-Phosphonooxypyruvate + L-Glutamate (R04173, EC 2.6.1.52). Catalysed by phosphoserine aminotransferase: FZ934_12815.
3. O-Phospho-L-serine => L-Serine. O-Phospho-L-serine + H2O <=> L-Serine + Orthophosphate (R00582, EC 3.1.3.3). Catalysed by phosphoserine phosphatase: serB (FZ934_08995).

[Reaction sequence 7]
1. Propanoyl-CoA => (S)-Methylmalonyl-CoA. ATP + Propanoyl-CoA + HCO3- <=> ADP + Orthophosphate + (S)-Methylmalonyl-CoA (R01859, EC 6.4.1.3). Catalysed by propionyl-CoA carboxylase alpha subunit: FZ934_06915; propionyl-CoA carboxylase beta subunit: FZ934_06950; acetyl-CoA/propionyl-CoA/long-chain acyl-CoA carboxylase, biotin carboxylase, biotin carboxyl carrier protein: FZ934_19180, FZ934_27840.
2. (S)-Methylmalonyl-CoA => (R)-Methylmalonyl-CoA. (R)-Methylmalonyl-CoA <=> (S)-Methylmalonyl-CoA (R02765, EC 5.1.99.1). Catalysed by methylmalonyl-CoA/ethylmalonyl-CoA epimerase: mce (FZ934_05000).
3. (R)-Methylmalonyl-CoA <=> Succinyl-CoA (R00833, EC 5.4.99.2). Catalysed by methylmalonyl-CoA mutase: scpA (FZ934_20060).

[Reaction sequence 8]
1. Acetyl-CoA <=> Acetyl phosphate. Acetyl-CoA + Orthophosphate <=> CoA + Acetyl phosphate (R00230, EC 2.3.1.8). Catalysed by phosphate acetyltransferase: FZ934_21865.
2. Acetyl phosphate <=> Acetate. ATP + Acetate <=> ADP + Acetyl phosphate (R00315, EC 2.7.2.1). Catalysed by acetate kinase: FZ934_08670, FZ934_12200, FZ934_21870.

[Reaction sequence 9]
1. (S)-Malate <=> Pyruvate + CO2. (S)-Malate + NADP+ <=> Pyruvate + CO2 + NADPH + H+ (R00216, EC 1.1.1.40). Catalysed by malate dehydrogenase (oxaloacetate-decarboxylating)(NADP+): FZ934_06815, FZ934_18480.
2. Pyruvate => Phosphoenolpyruvate. ATP + Pyruvate + Orthophosphate <=> AMP + Phosphoenolpyruvate + Diphosphate (R00206, EC 2.7.9.1). Catalysed by pyruvate, orthophosphate dikinase: FZ934_02090.

[Reaction sequence 10 (genes listed for only part of it)]
1. alpha-D-Glucose => alpha-D-Glucose 6-phosphate. ATP + alpha-D-Glucose <=> ADP + alpha-D-Glucose 6-phosphate (R01786, EC 2.7.1.2). Catalysed by glucokinase: FZ934_17550. Alternatively: Polyphosphate + alpha-D-Glucose <=> Polyphosphate + alpha-D-Glucose 6-phosphate (R02189, EC 2.7.1.63). Catalysed by polyphosphate glucokinase: FZ934_21565.
2. alpha-D-Glucose 6-phosphate <=> D-Fructose 6-phosphate. Reaction R13199 (FZ934_18795), as in step 9 of reaction sequence 1.
3. D-Fructose 6-phosphate => D-Fructose 1,6-bisphosphate. Reaction R00756 or R05805. No gene is listed for this step.
4. D-Fructose 1,6-bisphosphate <=> Glycerone phosphate + D-Glyceraldehyde 3-phosphate (R01068, EC 4.1.2.13). Catalysed by fructose-bisphosphate aldolase, class I: FZ934_13035.
5. Glycerone phosphate <=> D-Glyceraldehyde 3-phosphate. Reaction R01015 (FZ934_06525), as in step 1 of reaction sequence 3.
6. D-Glyceraldehyde 3-phosphate <=> 3-Phospho-D-glyceroyl phosphate. Reaction R01061 (gap, FZ934_27115), as in step 2 of reaction sequence 3.
7. 3-Phospho-D-glyceroyl phosphate <=> 3-Phospho-D-glycerate. Reaction R01512 (FZ934_13030), as in step 3 of reaction sequence 3.
8. 3-Phospho-D-glycerate <=> 2-Phospho-D-glycerate. Reaction R01518 (FZ934_17565, FZ934_21050), as in step 4 of reaction sequence 3.
9. 2-Phospho-D-glycerate <=> Phosphoenolpyruvate. Reaction R00658 (FZ934_06065), as in step 5 of reaction sequence 3.
10. Phosphoenolpyruvate => Pyruvate. Reaction R00200 (pyk), as in step 6 of reaction sequence 3.

[Reaction sequence 11 (genes listed for only part of it)]
1. Glycine + Lipoylprotein => [Protein]-S8-aminomethyldihydrolipoyllysine + CO2. Reaction R03425. No gene is listed for this step.
2. [Protein]-S8-aminomethyldihydrolipoyllysine + Tetrahydrofolate <=> Dihydrolipoylprotein + 5,10-Methylenetetrahydrofolate + Ammonia (R04125, EC 2.1.2.10). Catalysed by glycine cleavage system T protein (aminomethyltransferase): gcvT (FZ934_06985).
3. Dihydrolipoylprotein => Lipoylprotein. Dihydrolipoylprotein + NAD+ <=> Lipoylprotein + NADH + H+ (R03815, EC 1.8.1.4). Catalysed by dihydrolipoyl dehydrogenase: lpdA, FZ934_15085.
4. From the substrate of step 2: Glycine + Tetrahydrofolate => Ammonia + 5,10-Methylenetetrahydrofolate. Glycine + Tetrahydrofolate + NAD+ <=> 5,10-Methylenetetrahydrofolate + Ammonia + CO2 + NADH + H+ (R01221, EC 1.4.1.27). Catalysed by dihydrolipoyl dehydrogenase: lpdA, FZ934_15085; glycine cleavage system T protein (aminomethyltransferase): gcvT; glycine cleavage system H protein: gcvH (FZ934_06990).

[Further reactions]
Acetyl-CoA => Malonyl-CoA. ATP + Acetyl-CoA + HCO3- <=> ADP + Orthophosphate + Malonyl-CoA (R00742, EC 6.4.1.2). Catalysed by acetyl-CoA carboxylase, biotin carboxylase subunit: accC (FZ934_05220); acetyl-CoA carboxylase carboxyl transferase subunit alpha: FZ934_14555; acetyl-CoA carboxylase carboxyl transferase subunit beta: FZ934_16485; acetyl-CoA carboxylase biotin carboxyl carrier protein: FZ934_05225; acetyl-CoA/propionyl-CoA/long-chain acyl-CoA carboxylase, biotin carboxylase, biotin carboxyl carrier protein: FZ934_19180, FZ934_27840.
3-Hydroxypropionyl-CoA => Propenoyl-CoA. 3-Hydroxypropionyl-CoA <=> Propenoyl-CoA + H2O (R03045, EC 4.2.1.17). Catalysed by 3-hydroxyacyl-CoA dehydrogenase / enoyl-CoA hydratase / 3-hydroxybutyryl-CoA epimerase: FZ934_00200.
Crotonoyl-CoA <=> (S)-3-Hydroxybutanoyl-CoA. (S)-3-Hydroxybutanoyl-CoA <=> Crotonoyl-CoA + H2O (R03026, EC 4.2.1.17). Catalysed by 3-hydroxyacyl-CoA dehydrogenase / enoyl-CoA hydratase / 3-hydroxybutyryl-CoA epimerase: FZ934_00200.
(S)-3-Hydroxybutanoyl-CoA <=> Acetoacetyl-CoA. (S)-3-Hydroxybutanoyl-CoA + NAD+ <=> Acetoacetyl-CoA + NADH + H+ (R01975, EC 1.1.1.35). Catalysed by 3-hydroxyacyl-CoA dehydrogenase / enoyl-CoA hydratase / 3-hydroxybutyryl-CoA epimerase: FZ934_00200; 3-hydroxyacyl-CoA dehydrogenase: FZ934_04265, FZ934_27340.
Acetoacetyl-CoA <=> Acetyl-CoA. 2 Acetyl-CoA <=> CoA + Acetoacetyl-CoA (R00238, EC 2.3.1.9). Catalysed by acetyl-CoA C-acetyltransferase: FZ934_00190, FZ934_15805, FZ934_27385.
Acetoacetyl-CoA <=> (R)-3-Hydroxybutanoyl-CoA. (R)-3-Hydroxybutanoyl-CoA + NADP+ <=> Acetoacetyl-CoA + NADPH + H+ (R01977, EC 1.1.1.36). Catalysed by acetoacetyl-CoA reductase: FZ934_15810.
(2S)-Ethylmalonyl-CoA <=> (2R)-Ethylmalonyl-CoA (R09979, EC 5.1.99.1). Catalysed by methylmalonyl-CoA/ethylmalonyl-CoA epimerase: mce.
D-Erythrose 4-phosphate + Glycerone phosphate => Sedoheptulose 1,7-bisphosphate. Sedoheptulose 1,7-bisphosphate <=> Glycerone phosphate + D-Erythrose 4-phosphate (R01829, EC 4.1.2.13). Catalysed by fructose-bisphosphate aldolase, class I: FZ934_13035.
Pyruvate => Oxaloacetate. ATP + Pyruvate + HCO3- <=> ADP + Orthophosphate + Oxaloacetate (R00344, EC 6.4.1.1). Catalysed by pyruvate carboxylase: pyc (FZ934_15920), pyc (FZ934_24985).
Hydrogen peroxide => Oxygen. 2 Hydrogen peroxide <=> Oxygen + 2 H2O (R00009, EC 1.11.1.6). Catalysed by catalase: FZ934_10025, FZ934_12385.
Glycine => L-Serine. 5,10-Methylenetetrahydrofolate + Glycine + H2O <=> Tetrahydrofolate + L-Serine (R00945, EC 2.1.2.1). Catalysed by glycine hydroxymethyltransferase: FZ934_04130.
D-Glycerate => 2-Phospho-D-glycerate. D-Glycerate + ATP <=> 2-Phospho-D-glycerate + ADP (R08572, EC 2.7.1.165). Catalysed by glycerate 2-kinase: FZ934_25985.
Acetate => Acetyl-CoA. ATP + Acetate + CoA <=> AMP + Diphosphate + Acetyl-CoA (R00235, EC 6.2.1.1). Catalysed by acetyl-CoA synthetase: FZ934_14770.
Formate + Tetrahydrofolate => 10-Formyltetrahydrofolate. Tetrahydrofolate + Formate + ATP <=> ADP + Orthophosphate + 10-Formyltetrahydrofolate (R00943, EC 6.3.4.3). Catalysed by formate--tetrahydrofolate ligase: FZ934_10575.
10-Formyltetrahydrofolate => 5,10-Methenyltetrahydrofolate. 5,10-Methenyltetrahydrofolate + H2O <=> 10-Formyltetrahydrofolate + H+ (R01655, EC 3.5.4.9). Catalysed by methylenetetrahydrofolate dehydrogenase (NADP+) / methenyltetrahydrofolate cyclohydrolase: folD (FZ934_00725), folD (FZ934_04235), folD (FZ934_21365).
5,10-Methenyltetrahydrofolate => 5,10-Methylenetetrahydrofolate. 5,10-Methylenetetrahydrofolate + NADP+ <=> 5,10-Methenyltetrahydrofolate + NADPH (R01220, EC 1.5.1.5). Catalysed by methylenetetrahydrofolate dehydrogenase (NADP+) / methenyltetrahydrofolate cyclohydrolase: folD.
5,10-Methylenetetrahydrofolate => 5-Methyltetrahydrofolate. 5-Methyltetrahydrofolate + NAD+ <=> 5,10-Methylenetetrahydrofolate + NADH + H+ (R07168, EC 1.5.1.54). Catalysed by methylenetetrahydrofolate reductase (NADH): metF (FZ934_09720).
Propanoyl-CoA => Propenoyl-CoA. Electron-transferring flavoprotein + Propanoyl-CoA <=> Reduced electron-transferring flavoprotein + Propenoyl-CoA (R04432, EC 1.3.8.1). Catalysed by butyryl-CoA dehydrogenase: FZ934_27380.
3-Oxopropanoate => Acetyl-CoA. 3-Oxopropanoate + CoA + NAD+ <=> Acetyl-CoA + CO2 + NADH + H+ (R00705, EC 1.2.1.18, 1.2.1.27). Catalysed by malonate-semialdehyde dehydrogenase (acetylating) / methylmalonate-semialdehyde dehydrogenase: FZ934_00895.
3-Oxopropanoate => Acetyl-CoA. 3-Oxopropanoate + CoA + NADP+ <=> Acetyl-CoA + CO2 + NADPH + H+ (R00706, EC 1.2.1.18). Catalysed by malonate-semialdehyde dehydrogenase (acetylating) / methylmalonate-semialdehyde dehydrogenase: FZ934_00895.
2-Dehydro-3-deoxy-D-gluconate => 2-Dehydro-3-deoxy-6-phospho-D-gluconate. ATP + 2-Dehydro-3-deoxy-D-gluconate <=> ADP + 2-Dehydro-3-deoxy-6-phospho-D-gluconate (R01541, EC 2.7.1.45). Catalysed by 2-dehydro-3-deoxygluconokinase: FZ934_10665.
Oxaloacetate => Phosphoenolpyruvate. ATP + Oxaloacetate <=> ADP + Phosphoenolpyruvate + CO2 (R00341, EC 4.1.1.49). Catalysed by phosphoenolpyruvate carboxykinase (ATP): FZ934_16555.
L-Serine => O-Acetyl-L-serine. L-Serine + Acetyl-CoA <=> O-Acetyl-L-serine + CoA (R00586, EC 2.3.1.30). Catalysed by serine O-acetyltransferase: cysE (FZ934_05915), FZ934_22870.
D-Ribose 5-phosphate <=> 5-Phospho-alpha-D-ribose 1-diphosphate. ATP + D-Ribose 5-phosphate <=> AMP + 5-Phospho-alpha-D-ribose 1-diphosphate (R01049, EC 2.7.6.1). Catalysed by ribose-phosphate pyrophosphokinase: FZ934_10290.
(Z)-But-2-ene-1,2,3-tricarboxylate <=> (2S,3R)-3-Hydroxybutane-1,2,3-tricarboxylate. (2S,3R)-3-Hydroxybutane-1,2,3-tricarboxylate <=> (Z)-But-2-ene-1,2,3-tricarboxylate + H2O (R04425, EC 4.2.1.99). Catalysed by aconitate hydratase 2 / 2-methylisocitrate dehydratase: FZ934_22290; aconitate hydratase A / 2-methylisocitrate dehydratase: acnA.
Pyruvate => Acetyl-CoA. Pyruvate + CoA + NAD+ <=> Acetyl-CoA + CO2 + NADH + H+ (R00209, EC 1.2.1.104). Catalysed by pyruvate dehydrogenase E1 component subunit alpha: pdhA (FZ934_06075); pyruvate dehydrogenase E1 component subunit beta: FZ934_06080; dihydrolipoyl dehydrogenase: lpdA, FZ934_15085; pyruvate dehydrogenase E2 component (dihydrolipoyllysine-residue acetyltransferase): FZ934_06085.
Butanoyl-CoA => Crotonoyl-CoA. Butanoyl-CoA + FAD <=> FADH2 + Crotonoyl-CoA (R01175, EC 1.3.8.1). Catalysed by butyryl-CoA dehydrogenase: FZ934_27380.
(S)-3-Hydroxybutanoyl-CoA <=> Acetoacetyl-CoA. (S)-3-Hydroxybutanoyl-CoA + NADP+ <=> Acetoacetyl-CoA + NADPH + H+ (R01976, EC 1.1.1.157). Catalysed by 3-hydroxybutyryl-CoA dehydrogenase: FZ934_14875.
2-Oxoglutarate => Succinyl-CoA. 2-Oxoglutarate + CoA + NAD+ <=> Succinyl-CoA + CO2 + NADH + H+ (R08549, EC 1.2.1.105). Catalysed by 2-oxoglutarate dehydrogenase E1 component: FZ934_09625, FZ934_15110; dihydrolipoyl dehydrogenase: lpdA, FZ934_15085; 2-oxoglutarate dehydrogenase E2 component (dihydrolipoamide succinyltransferase): odhB.
alpha-D-Glucose 6-phosphate <=> beta-D-Fructose 6-phosphate (R02740, EC 5.3.1.9). Catalysed by glucose-6-phosphate isomerase: FZ934_18795.
L-Serine => Ammonia + Pyruvate. L-Serine <=> Pyruvate + Ammonia (R00220, EC 4.3.1.17, 4.3.1.19). Catalysed by L-serine dehydratase: FZ934_06380; threonine dehydratase: ilvA (FZ934_05335), FZ934_13230; L-serine/L-threonine ammonia-lyase: FZ934_15955.
Ammonia => Carbamoyl phosphate. ATP + Ammonia + HCO3- <=> ADP + Carbamoyl phosphate + H2O (R00150, EC 2.7.2.2). Catalysed by carbamate kinase: arcC (FZ934_02195).
Formate => CO2. Formate + NAD+ <=> H+ + CO2 + NADH (R00519, EC 1.17.1.9). Catalysed by formate dehydrogenase major subunit: FZ934_14995; formate dehydrogenase iron-sulfur subunit: FZ934_15000; formate dehydrogenase subunit delta: FZ934_14985; formate dehydrogenase subunit gamma: FZ934_15005.
D-Gluconic acid => 6-Phospho-D-gluconate. ATP + D-Gluconic acid <=> ADP + 6-Phospho-D-gluconate (R01737, EC 2.7.1.12). Catalysed by gluconokinase: FZ934_00930, FZ934_27080.
Formaldehyde => Formate. S-Formylglutathione + H2O <=> Formate + Glutathione (R00527, EC 3.1.2.12). Catalysed by S-formylglutathione hydrolase: fghA (FZ934_06940).
Formaldehyde => Formate. Formaldehyde + NAD+ + H2O <=> Formate + NADH + H+ (R00604, EC 1.2.1.46). Catalysed by glutathione-independent formaldehyde dehydrogenase: fdhA (FZ934_01915).
Formaldehyde => Formate. Glutathione + Formaldehyde <=> S-(Hydroxymethyl)glutathione (R06982, EC 4.4.1.22). Catalysed by S-(hydroxymethyl)glutathione synthase: gfa (FZ934_22410).
Formaldehyde => Formate. S-(Hydroxymethyl)glutathione + NAD+ <=> S-Formylglutathione + NADH + H+ (R06983, EC 1.1.1.284). Catalysed by S-(hydroxymethyl)glutathione dehydrogenase / alcohol dehydrogenase: FZ934_06925, FZ934_26495.
Formamide => Formate + Ammonia. Formamide + H2O <=> Formate + Ammonia (R00524, EC 3.5.1.49). Catalysed by formamidase: FZ934_06715.
D-Glucono-1,5-lactone => D-Gluconic acid. D-Glucono-1,5-lactone + H2O <=> D-Gluconic acid (R01519, EC 3.1.1.17). Catalysed by gluconolactonase: FZ934_14280, FZ934_27060.

Name of this pathway: Carbon metabolism - Rhizobium grahamii
KEGG pathway rgr01200
Class: Pathway map

[Modules complete in this genome]
Serine biosynthesis, glycerate-3P => serine (M00020)
Cysteine biosynthesis, serine => cysteine (M00021)
Citrate cycle, first carbon oxidation, oxaloacetate => 2-oxoglutarate (M00010)
Citrate cycle, second carbon oxidation, 2-oxoglutarate => oxaloacetate (M00011)
Glyoxylate cycle (M00012)
Glycolysis, core module involving three-carbon compounds (M00002)
Pentose phosphate pathway (Pentose phosphate cycle) (M00004)
PRPP biosynthesis, ribose-5P => PRPP (M00005)
Pentose phosphate pathway, oxidative phase, glucose-6P => ribulose-5P (M00006)
Pentose phosphate pathway, non-oxidative phase, fructose-6P => ribose-5P (M00007)
Entner-Doudoroff pathway, glucose-6P => glyceraldehyde-3P + pyruvate (M00008)
Citrate cycle (TCA cycle, Krebs cycle) (M00009)
Propanoyl-CoA metabolism, propanoyl-CoA => succinyl-CoA (M00741)
Phosphate acetyltransferase-acetate kinase pathway, acetyl-CoA => acetate (M00579)
Pyruvate oxidation, pyruvate => acetyl-CoA (M00307)
CAM (Crassulacean acid metabolism), light (M00169)
